Acarbose and validamycin biosynthesis - Streptococcus agalactiae ILRI005
KEGG pathway sagi00525
Organism: Streptococcus agalactiae ILRI005 (Prokaryotes > Bacteria > Bacilli > Streptococcus)
Projected from a reference pathway through KEGG orthologs, so not all of it need apply to this organism.
Class: Metabolism > Biosynthesis of other secondary metabolites

## Reactions
  D-Glucose 1-phosphate => dTDP-glucose. dTTP + D-Glucose 1-phosphate <=> Diphosphate + dTDP-glucose (R02328, EC 2.7.7.24). Catalysed by glucose-1-phosphate thymidylyltransferase: MSA_13260.
  dTDP-glucose => dTDP-4-oxo-6-deoxy-D-glucose. dTDP-glucose <=> dTDP-4-oxo-6-deoxy-D-glucose + H2O (R06513, EC 4.2.1.46). Catalysed by dTDP-glucose 4,6-dehydratase: MSA_13240.
